Biosynthesis of secondary metabolites - Psychrobacter cibarius (part 2 of 2)
KEGG pathway pcia01110
Organism: Psychrobacter cibarius (Prokaryotes > Bacteria > other Gammaproteobacteria > Psychrobacter)
Derived from the reference map by orthology, which does not show that the pathway is active here.

## Further reactions
* Acyl-carrier protein + Malonyl-CoA <=> Malonyl-[acyl-carrier protein]. Malonyl-CoA + Acyl-carrier protein <=> CoA + Malonyl-[acyl-carrier protein] (R01626, EC 2.3.1.39). Catalysed by [acyl-carrier-protein] S-malonyltransferase: fabD (Q6344_03140).
* Acetyl-CoA <=> Malonyl-CoA. ATP + Acetyl-CoA + HCO3- <=> ADP + Orthophosphate + Malonyl-CoA (R00742, EC 6.4.1.2). Catalysed by acetyl-CoA carboxylase, biotin carboxylase subunit: accC (Q6344_06045); acetyl-CoA carboxylase carboxyl transferase subunit alpha: Q6344_01040; acetyl-CoA carboxylase carboxyl transferase subunit beta: accD (Q6344_02830); acetyl-CoA carboxylase biotin carboxyl carrier protein: accB (Q6344_06050).
* Acetaldehyde <=> Acetate. Acetaldehyde + NAD+ + H2O <=> Acetate + NADH + H+ (R00710, EC 1.2.1.3). Catalysed by aldehyde dehydrogenase (NAD+): Q6344_07995; alcohol / (R,R)-butanediol / aldehyde dehydrogenase: Q6344_13530.
* Acetate <=> Acetyl-CoA. ATP + Acetate + CoA <=> AMP + Diphosphate + Acetyl-CoA (R00235, EC 6.2.1.1). Catalysed by acetyl-CoA synthetase: acs (Q6344_01240), Q6344_08765.
* Propanoyl-CoA + Acetyl-CoA <=> 2-Methylacetoacetyl-CoA. Propanoyl-CoA + Acetyl-CoA <=> CoA + 2-Methylacetoacetyl-CoA (R00927, EC 2.3.1.16). Catalysed by acetyl-CoA acyltransferase: fadA.
* Acetaldehyde <=> Acetate. Acetaldehyde + NADP+ + H2O <=> Acetate + NADPH + H+ (R00711, EC 1.2.1.-). Catalysed by aldehyde dehydrogenase: Q6344_10875.
* Malonyl-CoA <=> Dodecanoyl-[acyl-carrier protein]. Malonyl-CoA + Acetyl-CoA <=> Dodecanoyl-[acyl-carrier protein] (R11671). Catalysed by 3-oxoacyl-[acyl-carrier protein] reductase: fabG (Q6344_03145), Q6344_05490; enoyl-[acyl-carrier protein] reductase I: Q6344_07440; [acyl-carrier-protein] S-malonyltransferase: fabD.
* L-Aspartate <=> Oxaloacetate. L-Aspartate + 2-Oxoglutarate <=> Oxaloacetate + L-Glutamate (R00355, EC 2.6.1.1). Catalysed by aspartate aminotransferase: Q6344_09800.
* Pyruvate <=> Phosphoenolpyruvate. ATP + Pyruvate + H2O <=> AMP + Phosphoenolpyruvate + Orthophosphate (R00199, EC 2.7.9.2). Catalysed by pyruvate, water dikinase: ppsA (Q6344_05300).
* Pyruvate <=> Acetyl-CoA. Pyruvate + CoA + NAD+ <=> Acetyl-CoA + CO2 + NADH + H+ (R00209, EC 1.2.1.104). Catalysed by pyruvate dehydrogenase E1 component: aceE (Q6344_05390); dihydrolipoyl dehydrogenase: lpdA, Q6344_09515; pyruvate dehydrogenase E2 component (dihydrolipoyllysine-residue acetyltransferase): Q6344_05395.
* Sinapyl alcohol <=> Syringyl lignin (R03919, EC 1.11.1.21). Catalysed by catalase-peroxidase: katG (Q6344_06000).
* Dopamine <=> 3,4-Dihydroxyphenylacetaldehyde. Dopamine + H2O + Oxygen <=> 3,4-Dihydroxyphenylacetaldehyde + Ammonia + Hydrogen peroxide (R04300, EC 1.4.3.4). Catalysed by monoamine oxidase: Q6344_05885.
* L-Tyrosine <=> 3-(4-Hydroxyphenyl)pyruvate. L-Tyrosine + 2-Oxoglutarate <=> 3-(4-Hydroxyphenyl)pyruvate + L-Glutamate (R00734, EC 2.6.1.1, 2.6.1.57, 2.6.1.9). Catalysed by aspartate aminotransferase: Q6344_09800; histidinol-phosphate aminotransferase: hisC, Q6344_09740, Q6344_09745; aromatic-amino-acid transaminase: Q6344_06415.
* Coniferyl alcohol <=> Guaiacyl lignin (R02596, EC 1.11.1.21). Catalysed by catalase-peroxidase: katG.
* 4-Coumaryl alcohol <=> p-Hydroxyphenyl lignin (R04007, EC 1.11.1.21). Catalysed by catalase-peroxidase: katG.
* Dimethylallyl diphosphate <=> tRNA containing 6-isopentenyladenosine. Dimethylallyl diphosphate + tRNA adenine <=> Diphosphate + tRNA containing 6-isopentenyladenosine (R01122, EC 2.5.1.75). Catalysed by tRNA dimethylallyltransferase: miaA (Q6344_07805).
* Dimethylallyl diphosphate <=> 1-Hydroxy-2-methyl-2-butenyl 4-diphosphate. Dimethylallyl diphosphate + 2 Oxidized ferredoxin + H2O <=> 1-Hydroxy-2-methyl-2-butenyl 4-diphosphate + 2 Reduced ferredoxin + 2 H+ (R08210, EC 1.17.7.4). Catalysed by 4-hydroxy-3-methylbut-2-en-1-yl diphosphate reductase: ispH.
* Menaquinone <=> Menaquinol. Menaquinone + H+ + NADH <=> Menaquinol + NAD+ (R02964, EC 1.6.5.2). Catalysed by NAD(P)H dehydrogenase (quinone): wrbA (Q6344_03265), Q6344_05870.
* Phylloquinol <=> Phylloquinone. Phylloquinone + NADH + H+ <=> Phylloquinol + NAD+ (R03816, EC 1.6.5.2). Catalysed by NAD(P)H dehydrogenase (quinone): wrbA, Q6344_05870.
* Diacetyl <=> (S)-Acetoin. Diacetyl + NADH + H+ <=> (S)-Acetoin + NAD+ (R09078, EC 1.1.1.304). Catalysed by meso-butanediol dehydrogenase / (S,S)-butanediol dehydrogenase / diacetyl reductase: Q6344_14030.
* L-Valine <=> 3-Methyl-2-oxobutanoic acid. L-Valine + Pyruvate <=> 3-Methyl-2-oxobutanoic acid + L-Alanine (R01215, EC 2.6.1.66). Catalysed by valine--pyruvate aminotransferase: Q6344_14275; alanine-synthesizing transaminase: Q6344_09925.
* 2-Oxoglutarate <=> Succinyl-CoA. 2-Oxoglutarate + CoA + NAD+ <=> Succinyl-CoA + CO2 + NADH + H+ (R08549, EC 1.2.1.105). Catalysed by 2-oxoglutarate dehydrogenase E1 component: Q6344_00655; dihydrolipoyl dehydrogenase: lpdA, Q6344_09515; 2-oxoglutarate dehydrogenase E2 component (dihydrolipoamide succinyltransferase): odhB (Q6344_00660).
* L-Glutamate <=> 2-Oxoglutarate. 2 L-Glutamate + NADP+ <=> L-Glutamine + 2-Oxoglutarate + NADPH + H+ (R00114, EC 1.4.1.13). Catalysed by glutamate synthase (NADPH) large chain: gltB (Q6344_12730); glutamate synthase (NADPH) small chain: Q6344_12725.
* L-Glutamate <=> L-Glutamyl 5-phosphate. ATP + L-Glutamate <=> ADP + L-Glutamyl 5-phosphate (R00239, EC 2.7.2.11). Catalysed by glutamate 5-kinase: proB (Q6344_04200).
* L-Glutamate <=> N-Acetyl-L-glutamate. Acetyl-CoA + L-Glutamate <=> CoA + N-Acetyl-L-glutamate (R00259, EC 2.3.1.1). Catalysed by glutamate N-acetyltransferase / amino-acid N-acetyltransferase: argJ (Q6344_06225); amino-acid N-acetyltransferase: argA (Q6344_14010).
* N-Acetyl-L-glutamate <=> N-Acetyl-L-glutamate 5-phosphate. ATP + N-Acetyl-L-glutamate <=> ADP + N-Acetyl-L-glutamate 5-phosphate (R02649, EC 2.7.2.8). Catalysed by acetylglutamate kinase: argB (Q6344_03470).
* Uroporphyrinogen I <=> Coproporphyrinogen I. Uroporphyrinogen I <=> Coproporphyrinogen I + 4 CO2 (R04972, EC 4.1.1.37). Catalysed by uroporphyrinogen decarboxylase: hemE.
* 3-Phospho-D-glycerate <=> 3-Phospho-D-glyceroyl phosphate. ATP + 3-Phospho-D-glycerate <=> ADP + 3-Phospho-D-glyceroyl phosphate (R01512, EC 2.7.2.3). Catalysed by phosphoglycerate kinase: Q6344_09985.
* 3-Phospho-D-glycerate <=> 3-Phosphonooxypyruvate. 3-Phospho-D-glycerate + NAD+ <=> 3-Phosphonooxypyruvate + NADH + H+ (R01513, EC 1.1.1.95). Catalysed by D-3-phosphoglycerate dehydrogenase / 2-oxoglutarate reductase: serA (Q6344_02400).
* L-Serine <=> Pyruvate. L-Serine <=> Pyruvate + Ammonia (R00220, EC 4.3.1.17, 4.3.1.19). Catalysed by L-serine dehydratase: Q6344_06235; threonine dehydratase: ilvA (Q6344_07650).
* L-Serine <=> O-Phospho-L-serine. O-Phospho-L-serine + H2O <=> L-Serine + Orthophosphate (R00582, EC 3.1.3.3). Catalysed by phosphoserine phosphatase: serB (Q6344_12625).
* O-Phospho-L-serine <=> 3-Phosphonooxypyruvate. O-Phospho-L-serine + 2-Oxoglutarate <=> 3-Phosphonooxypyruvate + L-Glutamate (R04173, EC 2.6.1.52). Catalysed by phosphoserine aminotransferase: serC (Q6344_07485).
* L-Cystathionine <=> L-Homocysteine. L-Cystathionine + H2O <=> L-Homocysteine + Ammonia + Pyruvate (R01286, EC 4.4.1.13). Catalysed by cysteine-S-conjugate beta-lyase: Q6344_00050.
* L-Homocysteine <=> L-Methionine. 5-Methyltetrahydrofolate + L-Homocysteine <=> Tetrahydrofolate + L-Methionine (R00946, EC 2.1.1.13). Catalysed by 5-methyltetrahydrofolate--homocysteine methyltransferase: metH (Q6344_02690).
* 2-(2'-Methylthio)ethylmalic acid <=> 3-(2'-Methylthio)ethylmalic acid (R08620, EC 4.2.1.170). Catalysed by 3-isopropylmalate/(R)-2-methylmalate dehydratase large subunit: leuC.
* 2-Oxo-5-methylthiopentanoic acid <=> Homomethionine. 2-Oxo-5-methylthiopentanoic acid + L-Amino acid <=> Homomethionine + 2-Oxo acid (R08622, EC 2.6.1.-). Catalysed by branched-chain amino acid aminotransferase: Q6344_06110.
* L-Homocysteine <=> L-Methionine. 5-Methyltetrahydropteroyltri-L-glutamate + L-Homocysteine <=> Tetrahydropteroyltri-L-glutamate + L-Methionine (R04405, EC 2.1.1.14). Catalysed by 5-methyltetrahydropteroyltriglutamate--homocysteine methyltransferase: Q6344_13965.
* D-Glycerate <=> 2-Phospho-D-glycerate. D-Glycerate + ATP <=> 2-Phospho-D-glycerate + ADP (R08572, EC 2.7.1.165). Catalysed by glycerate 2-kinase: Q6344_05250.
* 2-Phospho-D-glycerate <=> Phosphoenolpyruvate. 2-Phospho-D-glycerate <=> Phosphoenolpyruvate + H2O (R00658, EC 4.2.1.11). Catalysed by enolase 1/2/3: eno (Q6344_11060).
* 2-Phospho-D-glycerate <=> 3-Phospho-D-glycerate (R01518, EC 5.4.2.12). Catalysed by 2,3-bisphosphoglycerate-independent phosphoglycerate mutase: gpmI (Q6344_10025).
* Ammonia <=> L-Glutamine. L-Glutamine + H2O <=> L-Glutamate + Ammonia (R00256, EC 6.3.5.5). Catalysed by carbamoyl-phosphate synthase large subunit: carB; carbamoyl-phosphate synthase small subunit: carA.
* L-Proline <=> (S)-1-Pyrroline-5-carboxylate. L-Proline + NAD+ <=> (S)-1-Pyrroline-5-carboxylate + NADH + H+ (R01248, EC 1.5.1.2). Catalysed by pyrroline-5-carboxylate reductase: proC (Q6344_01055).
* L-Proline <=> (S)-1-Pyrroline-5-carboxylate. L-Proline + NADP+ <=> (S)-1-Pyrroline-5-carboxylate + NADPH + H+ (R01251, EC 1.5.1.2). Catalysed by pyrroline-5-carboxylate reductase: proC.
* L-Proline <=> (S)-1-Pyrroline-5-carboxylate. L-Proline + Quinone <=> (S)-1-Pyrroline-5-carboxylate + Hydroquinone (R01253, EC 1.5.5.2). Catalysed by RHH-type transcriptional regulator, proline utilization regulon repressor / proline dehydrogenase / delta 1-pyrroline-5-carboxylate dehydrogenase: putA (Q6344_05920).
* ATP + Glycerol <=> ADP + sn-Glycerol 3-phosphate (R00847, EC 2.7.1.30). Catalysed by glycerol kinase: glpK (Q6344_05345).
* Links D-Glyceraldehyde and D-Glycerate. D-Glyceraldehyde + NAD+ + H2O <=> D-Glycerate + NADH + H+ (R01752, EC 1.2.1.3). Catalysed by aldehyde dehydrogenase (NAD+): Q6344_07995.
* Links Triacylglycerol and 1,2-Diacyl-sn-glycerol. Triacylglycerol + H2O <=> 1,2-Diacyl-sn-glycerol + Fatty acid (R02250, EC 3.1.1.3). Catalysed by triacylglycerol lipase: Q6344_02625.
* CDP-diacylglycerol <=> Phosphatidylserine. CDP-diacylglycerol + L-Serine <=> CMP + Phosphatidylserine (R01800, EC 2.7.8.8). Catalysed by CDP-diacylglycerol---serine O-phosphatidyltransferase: pssA (Q6344_03350).
* Phosphatidylserine <=> Phosphatidylethanolamine. Phosphatidylserine <=> Phosphatidylethanolamine + CO2 (R02055, EC 4.1.1.65). Catalysed by phosphatidylserine decarboxylase: asd (Q6344_13005).
* Phosphatidate <=> CDP-diacylglycerol. CTP + Phosphatidate <=> Diphosphate + CDP-diacylglycerol (R01799, EC 2.7.7.41). Catalysed by phosphatidate cytidylyltransferase: Q6344_03645, Q6344_04055.
* 1,2-Diacyl-sn-glycerol <=> Phosphatidate. ATP + 1,2-Diacyl-sn-glycerol <=> ADP + Phosphatidate (R02240, EC 2.7.1.107). Catalysed by diacylglycerol kinase (ATP): Q6344_10755.
* Links Triacylglycerol and 1,2-Diacyl-sn-glycerol. Triacylglycerol + CoA <=> 1,2-Diacyl-sn-glycerol + Acyl-CoA (R02251, EC 2.3.1.20). Catalysed by wax synthase / diacylglycerol O-acyltransferase: Q6344_01510.
* Phosphatidylcholine <=> (9Z,12Z,15Z)-Octadecatrienoic acid. Phosphatidylcholine + H2O <=> 1-Acyl-sn-glycero-3-phosphocholine + (9Z,12Z,15Z)-Octadecatrienoic acid (R07859, EC 3.1.1.4). Catalysed by phospholipase A1/A2: Q6344_01590.
* Phosphatidylcholine <=> (9Z,12Z,15Z)-Octadecatrienoic acid. Phosphatidylcholine + H2O <=> 2-Acyl-sn-glycero-3-phosphocholine + (9Z,12Z,15Z)-Octadecatrienoic acid (R07860, EC 3.1.1.32). Catalysed by phospholipase A1/A2: Q6344_01590.
* ADP <=> ATP. ATP + NDP <=> ADP + Nucleoside triphosphate (R00331, EC 2.7.4.6). Catalysed by nucleoside-diphosphate kinase: ndk (Q6344_03825).
* L-Glutamate 5-semialdehyde <=> L-Glutamyl 5-phosphate. L-Glutamate 5-semialdehyde + Orthophosphate + NADP+ <=> L-Glutamyl 5-phosphate + NADPH + H+ (R03313, EC 1.2.1.41). Catalysed by glutamate-5-semialdehyde dehydrogenase: Q6344_01920.
* N-Acetyl-L-glutamate 5-semialdehyde <=> N-Acetyl-L-glutamate 5-phosphate. N-Acetyl-L-glutamate 5-semialdehyde + Orthophosphate + NADP+ <=> N-Acetyl-L-glutamate 5-phosphate + NADPH + H+ (R03443, EC 1.2.1.38). Catalysed by N-acetyl-gamma-glutamyl-phosphate reductase: argC (Q6344_04210).
* L-Ornithine <=> Putrescine. L-Ornithine <=> Putrescine + CO2 (R00670, EC 4.1.1.17). Catalysed by ornithine decarboxylase: Q6344_00225.
* sn-Glycerol 3-phosphate <=> Glycerone phosphate. sn-Glycerol 3-phosphate + NAD+ <=> Glycerone phosphate + NADH + H+ (R00842, EC 1.1.1.94). Catalysed by glycerol-3-phosphate dehydrogenase (NAD(P)+): Q6344_05675.
* sn-Glycerol 3-phosphate <=> Glycerone phosphate. sn-Glycerol 3-phosphate + NADP+ <=> Glycerone phosphate + NADPH + H+ (R00844, EC 1.1.1.94). Catalysed by glycerol-3-phosphate dehydrogenase (NAD(P)+): Q6344_05675.
* sn-Glycerol 3-phosphate <=> Glycerone phosphate. sn-Glycerol 3-phosphate + FAD <=> Glycerone phosphate + FADH2 (R00848, EC 1.1.5.3). Catalysed by glycerol-3-phosphate dehydrogenase: Q6344_00060.
* sn-Glycerol 3-phosphate <=> 1-Acyl-sn-glycerol 3-phosphate. sn-Glycerol 3-phosphate + Acyl-CoA <=> 1-Acyl-sn-glycerol 3-phosphate + CoA (R00851, EC 2.3.1.15). Catalysed by glycerol-3-phosphate O-acyltransferase: plsB (Q6344_00865).
* D-Ribulose 5-phosphate <=> D-Xylulose 5-phosphate (R01529, EC 5.1.3.1). Catalysed by ribulose-phosphate 3-epimerase: rpe (Q6344_11810).
* 2-Polyprenyl-6-methoxyphenol <=> 2-Polyprenyl-6-methoxy-1,4-benzoquinone. 2-Polyprenyl-6-methoxyphenol + Oxygen <=> 2-Polyprenyl-6-methoxy-1,4-benzoquinone + H2O (R08773, EC 1.14.13.-). Catalysed by 2-octaprenyl-6-methoxyphenol hydroxylase: Q6344_03590.
* 2-Polyprenyl-6-methoxy-1,4-benzoquinone <=> 2-Polyprenyl-3-methyl-6-methoxy-1,4-benzoquinone. 2-Polyprenyl-6-methoxy-1,4-benzoquinone + S-Adenosyl-L-methionine <=> 2-Polyprenyl-3-methyl-6-methoxy-1,4-benzoquinone + S-Adenosyl-L-homocysteine (R08774). Catalysed by demethylmenaquinone methyltransferase / 2-methoxy-6-polyprenyl-1,4-benzoquinol methylase: ubiE.
* 2-Polyprenyl-3-methyl-6-methoxy-1,4-benzoquinone <=> 2-Polyprenyl-3-methyl-5-hydroxy-6-methoxy-1,4-benzoquinone. 2-Polyprenyl-3-methyl-6-methoxy-1,4-benzoquinone + Reduced acceptor + Oxygen <=> 2-Polyprenyl-3-methyl-5-hydroxy-6-methoxy-1,4-benzoquinone + Acceptor + H2O (R08775, EC 1.14.13.-). Catalysed by 3-demethoxyubiquinol 3-hydroxylase: coq7.
* D-Fructose 1,6-bisphosphate <=> Glycerone phosphate + D-Glyceraldehyde 3-phosphate (R01068, EC 4.1.2.13). Catalysed by fructose-bisphosphate aldolase, class I: Q6344_00530; fructose-bisphosphate aldolase, class II: fba (Q6344_09975).
* D-Glyceraldehyde 3-phosphate <=> Glycerone phosphate (R01015, EC 5.3.1.1). Catalysed by triosephosphate isomerase (TIM): tpiA (Q6344_00400).
* D-Glyceraldehyde 3-phosphate <=> 3-Phospho-D-glyceroyl phosphate. D-Glyceraldehyde 3-phosphate + Orthophosphate + NAD+ <=> 3-Phospho-D-glyceroyl phosphate + NADH + H+ (R01061, EC 1.2.1.12). Catalysed by glyceraldehyde 3-phosphate dehydrogenase (phosphorylating): Q6344_04190, Q6344_10865.
* D-Glyceraldehyde 3-phosphate + D-Fructose 6-phosphate <=> D-Erythrose 4-phosphate + D-Xylulose 5-phosphate. D-Fructose 6-phosphate + D-Glyceraldehyde 3-phosphate <=> D-Erythrose 4-phosphate + D-Xylulose 5-phosphate (R01067, EC 2.2.1.1). Catalysed by transketolase: tkt (Q6344_10935).
* D-Glyceraldehyde 3-phosphate + Sedoheptulose 7-phosphate <=> D-Xylulose 5-phosphate + D-Ribose 5-phosphate. Sedoheptulose 7-phosphate + D-Glyceraldehyde 3-phosphate <=> D-Ribose 5-phosphate + D-Xylulose 5-phosphate (R01641, EC 2.2.1.1). Catalysed by transketolase: tkt.
* D-Ribose 5-phosphate <=> 5-Phospho-alpha-D-ribose 1-diphosphate. ATP + D-Ribose 5-phosphate <=> AMP + 5-Phospho-alpha-D-ribose 1-diphosphate (R01049, EC 2.7.6.1). Catalysed by ribose-phosphate pyrophosphokinase: Q6344_01105.
* D-Ribose 5-phosphate <=> D-Ribulose 5-phosphate (R01056, EC 5.3.1.6). Catalysed by ribose 5-phosphate isomerase A: rpiA (Q6344_07625).
* D-Glyceraldehyde 3-phosphate + Sedoheptulose 7-phosphate <=> D-Erythrose 4-phosphate + D-Fructose 6-phosphate. Sedoheptulose 7-phosphate + D-Glyceraldehyde 3-phosphate <=> D-Erythrose 4-phosphate + D-Fructose 6-phosphate (R08575, EC 2.2.1.2). Catalysed by transaldolase: Q6344_06275.
* D-Fructose 6-phosphate <=> D-Fructose 1,6-bisphosphate. D-Fructose 1,6-bisphosphate + H2O <=> D-Fructose 6-phosphate + Orthophosphate (R00762, EC 3.1.3.11). Catalysed by fructose-1,6-bisphosphatase I: Q6344_03225.
* 2-Oxoadipate <=> Glutaryl-CoA. 2-Oxoadipate + CoA + NAD+ <=> Glutaryl-CoA + CO2 + NADH + H+ (R01933, EC 1.2.1.-). Catalysed by dihydrolipoyl dehydrogenase: lpdA, Q6344_09515; 2-oxoglutarate dehydrogenase E2 component (dihydrolipoamide succinyltransferase): odhB.
* Glutaryl-CoA <=> Crotonoyl-CoA. Glutaryl-CoA + Electron-transferring flavoprotein <=> Crotonoyl-CoA + Reduced electron-transferring flavoprotein + CO2 (R02488, EC 1.3.8.6). Catalysed by glutaryl-CoA dehydrogenase: Q6344_08915.
* Indole <=> L-Tryptophan. L-Serine + Indole <=> L-Tryptophan + H2O (R00674, EC 4.2.1.20). Catalysed by tryptophan synthase alpha chain: trpA; tryptophan synthase beta chain: trpB.
* Agmatine <=> N-Carbamoylputrescine. Agmatine + H2O <=> N-Carbamoylputrescine + Ammonia (R01416, EC 3.5.3.12). Catalysed by agmatine deiminase: aguA (Q6344_08875).
* Prephenate <=> 3-(4-Hydroxyphenyl)pyruvate. Prephenate + NAD+ <=> 3-(4-Hydroxyphenyl)pyruvate + CO2 + NADH + H+ (R01728, EC 1.3.1.12). Catalysed by cyclohexadieny/prephenate dehydrogenase / 3-phosphoshikimate 1-carboxyvinyltransferase: Q6344_06290.
* Isocitrate <=> Oxalosuccinate. Isocitrate + NADP+ <=> Oxalosuccinate + NADPH + H+ (R01899, EC 1.1.1.42). Catalysed by isocitrate dehydrogenase: icd (Q6344_01865), Q6344_01870.
* Oxalosuccinate <=> 2-Oxoglutarate. Oxalosuccinate <=> 2-Oxoglutarate + CO2 (R00268, EC 1.1.1.42). Catalysed by isocitrate dehydrogenase: icd, Q6344_01870.
* (S)-Malate <=> Fumarate. (S)-Malate <=> Fumarate + H2O (R01082, EC 4.2.1.2). Catalysed by fumarate hydratase, class II: fumC (Q6344_11160).
* D-Glucose 1-phosphate <=> alpha-D-Glucose 6-phosphate (R00959, EC 5.4.2.2). Catalysed by phosphomannomutase / phosphoglucomutase: Q6344_03475.
* alpha-D-Glucose 6-phosphate <=> beta-D-Glucose 6-phosphate (R02739, EC 5.3.1.9). Catalysed by glucose-6-phosphate isomerase: pgi (Q6344_00725).
* alpha-D-Glucose 6-phosphate <=> beta-D-Fructose 6-phosphate (R02740, EC 5.3.1.9). Catalysed by glucose-6-phosphate isomerase: pgi.
* alpha-D-Glucose 6-phosphate <=> D-Fructose 6-phosphate (R13199, EC 5.3.1.9). Catalysed by glucose-6-phosphate isomerase: pgi.
* D-Glucose 1-phosphate <=> D-Glucose 6-phosphate (R08639, EC 5.4.2.2). Catalysed by phosphomannomutase / phosphoglucomutase: Q6344_03475.
* D-Glucose 6-phosphate <=> D-Fructose 6-phosphate (R00771, EC 5.3.1.9). Catalysed by glucose-6-phosphate isomerase: pgi.
* 1D-myo-Inositol 3-phosphate <=> myo-Inositol. 1D-myo-Inositol 3-phosphate + H2O <=> myo-Inositol + Orthophosphate (R01187, EC 3.1.3.25). Catalysed by myo-inositol-1(or 4)-monophosphatase: Q6344_01505.
* L-Homoserine <=> O-Succinyl-L-homoserine. Succinyl-CoA + L-Homoserine <=> CoA + O-Succinyl-L-homoserine (R01777, EC 2.3.1.46). Catalysed by homoserine O-acetyltransferase/O-succinyltransferase: Q6344_02430.
* Succinate <=> Succinyl-CoA. ATP + Succinate + CoA <=> ADP + Orthophosphate + Succinyl-CoA (R00405, EC 6.2.1.5). Catalysed by succinyl-CoA synthetase alpha subunit: sucD (Q6344_00675); succinyl-CoA synthetase beta subunit: sucC (Q6344_00670).
* Succinate <=> Fumarate. Quinone + Succinate <=> Hydroquinone + Fumarate (R02164, EC 1.3.5.1). Catalysed by succinate dehydrogenase flavoprotein subunit: sdhA (Q6344_00645); succinate dehydrogenase iron-sulfur subunit: Q6344_00650; succinate dehydrogenase cytochrome b subunit: sdhC (Q6344_00635); succinate dehydrogenase membrane anchor subunit: sdhD (Q6344_00640).
* L-Threonine <=> 2-Oxobutanoate. L-Threonine <=> 2-Oxobutanoate + Ammonia (R00996, EC 4.3.1.19). Catalysed by threonine dehydratase: ilvA.
* Fe-coproporphyrin III <=> Coproporphyrin III. Fe-coproporphyrin III + 2 H+ <=> Coproporphyrin III + Fe2+ (R11329, EC 4.99.1.9). Catalysed by protoporphyrin/coproporphyrin ferrochelatase: hemH.
* Aminofructose 6-phosphate <=> Iminoerythrose 4-phosphate. Aminofructose 6-phosphate + D-Ribose 5-phosphate <=> Iminoerythrose 4-phosphate + Sedoheptulose 7-phosphate (R06590, EC 2.2.1.1). Catalysed by transketolase: tkt.
* AMP <=> ADP. ATP + AMP <=> 2 ADP (R00127, EC 2.7.4.3). Catalysed by adenylate kinase: adk (Q6344_10105).
* IMP <=> 1-(5'-Phosphoribosyl)-5-formamido-4-imidazolecarboxamide. IMP + H2O <=> 1-(5'-Phosphoribosyl)-5-formamido-4-imidazolecarboxamide (R01127, EC 3.5.4.10). Catalysed by phosphoribosylaminoimidazolecarboxamide formyltransferase / IMP cyclohydrolase: purH (Q6344_04355).
* IMP <=> Xanthosine 5'-phosphate. IMP + NAD+ + H2O <=> Xanthosine 5'-phosphate + NADH + H+ (R01130, EC 1.1.1.205). Catalysed by IMP dehydrogenase: guaB (Q6344_08045).
* Xanthosine 5'-phosphate <=> Xanthine. Xanthosine 5'-phosphate + Diphosphate <=> Xanthine + 5-Phospho-alpha-D-ribose 1-diphosphate (R02142, EC 2.4.2.8). Catalysed by hypoxanthine phosphoribosyltransferase: Q6344_06940.
* Xanthosine 5'-phosphate <=> Xanthosine. Xanthosine 5'-phosphate + H2O <=> Xanthosine + Orthophosphate (R02719, EC 3.1.3.5). Catalysed by 5'-nucleotidase: Q6344_13215; 5'/3'-nucleotidase: surE (Q6344_03885).
* Xanthosine <=> Xanthine. Xanthosine + Orthophosphate <=> Xanthine + alpha-D-Ribose 1-phosphate (R02297, EC 2.4.2.1). Catalysed by purine/pyrimidine-nucleoside phosphorylase: Q6344_00370, Q6344_08780.
* L-Asparagine <=> L-Aspartate. L-Asparagine + H2O <=> L-Aspartate + Ammonia (R00485, EC 3.5.1.1). Catalysed by L-asparaginase: Q6344_05095.
* Sulfate <=> Adenylyl sulfate. ATP + Sulfate <=> Diphosphate + Adenylyl sulfate (R00529, EC 2.7.7.4). Catalysed by sulfate adenylyltransferase: sat (Q6344_07230).
* N-Acetylornithine <=> L-Ornithine. N-Acetylornithine + H2O <=> Acetate + L-Ornithine (R00669, EC 3.5.1.16). Catalysed by acetylornithine deacetylase: argE (Q6344_12100).
* Ethanol <=> Acetaldehyde. Ethanol + NAD+ <=> Acetaldehyde + NADH + H+ (R00754, EC 1.1.1.1). Catalysed by S-(hydroxymethyl)glutathione dehydrogenase / alcohol dehydrogenase: Q6344_11460; alcohol dehydrogenase, propanol-preferring: adhP (Q6344_10880); alcohol / (R,R)-butanediol / aldehyde dehydrogenase: Q6344_13530.
* 5-Phosphoribosylamine <=> 5-Phospho-alpha-D-ribose 1-diphosphate. 5-Phosphoribosylamine + Diphosphate + L-Glutamate <=> L-Glutamine + 5-Phospho-alpha-D-ribose 1-diphosphate + H2O (R01072, EC 2.4.2.14). Catalysed by amidophosphoribosyltransferase: purF (Q6344_05710).
* L-Leucine <=> 4-Methyl-2-oxopentanoate. L-Leucine + 2-Oxoglutarate <=> 4-Methyl-2-oxopentanoate + L-Glutamate (R01090, EC 2.6.1.42). Catalysed by branched-chain amino acid aminotransferase: Q6344_06110.
* Butanoyl-CoA <=> Crotonoyl-CoA. Butanoyl-CoA + FAD <=> FADH2 + Crotonoyl-CoA (R01175, EC 1.3.8.7). Catalysed by acyl-CoA dehydrogenase: Q6344_06175, Q6344_08580.
* (S)-3-Hydroxybutanoyl-CoA <=> Acetoacetyl-CoA. (S)-3-Hydroxybutanoyl-CoA + NAD+ <=> Acetoacetyl-CoA + NADH + H+ (R01975, EC 1.1.1.35). Catalysed by 3-hydroxyacyl-CoA dehydrogenase / enoyl-CoA hydratase / 3-hydroxybutyryl-CoA epimerase: Q6344_08570; 3-hydroxyacyl-CoA dehydrogenase / enoyl-CoA hydratase / 3-hydroxybutyryl-CoA epimerase / enoyl-CoA isomerase: fadB (Q6344_13045).
* N-Acetylornithine <=> N-Acetyl-L-glutamate 5-semialdehyde. N-Acetylornithine + 2-Oxoglutarate <=> N-Acetyl-L-glutamate 5-semialdehyde + L-Glutamate (R02283, EC 2.6.1.11). Catalysed by acetylornithine/N-succinyldiaminopimelate aminotransferase: Q6344_07305.
* Long-chain aldehyde <=> Long-chain acyl-CoA. Long-chain aldehyde + CoA + NADP+ <=> Long-chain acyl-CoA + NADPH + H+ (R02620, EC 1.2.1.-). Catalysed by fatty acyl-CoA reductase: Q6344_05545.
* Long-chain alcohol <=> Wax ester. Long-chain acyl-CoA + Long-chain alcohol <=> CoA + Wax ester (R13459, EC 2.3.1.75). Catalysed by wax synthase / diacylglycerol O-acyltransferase: Q6344_01510.
* (R,R)-Butane-2,3-diol <=> (R)-Acetoin. (R,R)-Butane-2,3-diol + NAD+ <=> (R)-Acetoin + NADH + H+ (R02946, EC 1.1.1.4). Catalysed by alcohol / (R,R)-butanediol / aldehyde dehydrogenase: Q6344_13530.
* (S)-3-Hydroxybutanoyl-CoA <=> Crotonoyl-CoA. (S)-3-Hydroxybutanoyl-CoA <=> Crotonoyl-CoA + H2O (R03026, EC 4.2.1.17). Catalysed by 3-hydroxyacyl-CoA dehydrogenase / enoyl-CoA hydratase / 3-hydroxybutyryl-CoA epimerase: Q6344_08570; 3-hydroxyacyl-CoA dehydrogenase / enoyl-CoA hydratase / 3-hydroxybutyryl-CoA epimerase / enoyl-CoA isomerase: fadB.
* (S)-2-Methylbutanoyl-CoA <=> 2-Methylbut-2-enoyl-CoA. (S)-2-Methylbutanoyl-CoA + Acceptor <=> 2-Methylbut-2-enoyl-CoA + Reduced acceptor (R03172, EC 1.3.8.7). Catalysed by acyl-CoA dehydrogenase: Q6344_06175, Q6344_08580.
* (S,S)-Butane-2,3-diol <=> (S)-Acetoin. (S,S)-Butane-2,3-diol + NAD+ <=> (S)-Acetoin + NADH + H+ (R03707, EC 1.1.1.76). Catalysed by meso-butanediol dehydrogenase / (S,S)-butanediol dehydrogenase / diacetyl reductase: Q6344_14030.
* 5-Phosphoribosylamine <=> 5'-Phosphoribosylglycinamide. ATP + 5-Phosphoribosylamine + Glycine <=> ADP + Orthophosphate + 5'-Phosphoribosylglycinamide (R04144, EC 6.3.4.13). Catalysed by phosphoribosylamine---glycine ligase: purD (Q6344_07285).
* 5'-Phosphoribosylglycinamide <=> 5'-Phosphoribosyl-N-formylglycinamide. 10-Formyltetrahydrofolate + 5'-Phosphoribosylglycinamide <=> Tetrahydrofolate + 5'-Phosphoribosyl-N-formylglycinamide (R04325, EC 2.1.2.2). Catalysed by phosphoribosylglycinamide formyltransferase 1: purN (Q6344_10975).
* 5'-Phosphoribosyl-N-formylglycinamide <=> 2-(Formamido)-N1-(5'-phosphoribosyl)acetamidine. ATP + 5'-Phosphoribosyl-N-formylglycinamide + L-Glutamine + H2O <=> ADP + Orthophosphate + 2-(Formamido)-N1-(5'-phosphoribosyl)acetamidine + L-Glutamate (R04463, EC 6.3.5.3). Catalysed by phosphoribosylformylglycinamidine synthase: purL (Q6344_01280).
* 2-(Formamido)-N1-(5'-phosphoribosyl)acetamidine <=> Aminoimidazole ribotide. ATP + 2-(Formamido)-N1-(5'-phosphoribosyl)acetamidine <=> ADP + Orthophosphate + Aminoimidazole ribotide (R04208, EC 6.3.3.1). Catalysed by phosphoribosylformylglycinamidine cyclo-ligase: purM (Q6344_10970).
* Aminoimidazole ribotide <=> 5-Carboxyamino-1-(5-phospho-D-ribosyl)imidazole. ATP + Aminoimidazole ribotide + HCO3- <=> ADP + Orthophosphate + 5-Carboxyamino-1-(5-phospho-D-ribosyl)imidazole (R07404, EC 6.3.4.18). Catalysed by 5-(carboxyamino)imidazole ribonucleotide synthase: Q6344_01805.
* 5-Carboxyamino-1-(5-phospho-D-ribosyl)imidazole <=> 1-(5-Phospho-D-ribosyl)-5-amino-4-imidazolecarboxylate (R07405, EC 5.4.99.18). Catalysed by 5-(carboxyamino)imidazole ribonucleotide mutase: purE (Q6344_01810).
* 1-(5-Phospho-D-ribosyl)-5-amino-4-imidazolecarboxylate <=> 1-(5'-Phosphoribosyl)-5-amino-4-(N-succinocarboxamide)-imidazole. ATP + 1-(5-Phospho-D-ribosyl)-5-amino-4-imidazolecarboxylate + L-Aspartate <=> ADP + Orthophosphate + 1-(5'-Phosphoribosyl)-5-amino-4-(N-succinocarboxamide)-imidazole (R04591, EC 6.3.2.6). Catalysed by phosphoribosylaminoimidazole-succinocarboxamide synthase: Q6344_00960.
* 1-(5'-Phosphoribosyl)-5-amino-4-(N-succinocarboxamide)-imidazole <=> 1-(5'-Phosphoribosyl)-5-amino-4-imidazolecarboxamide. 1-(5'-Phosphoribosyl)-5-amino-4-(N-succinocarboxamide)-imidazole <=> Fumarate + 1-(5'-Phosphoribosyl)-5-amino-4-imidazolecarboxamide (R04559, EC 4.3.2.2). Catalysed by adenylosuccinate lyase: purB (Q6344_05940).
* 1-(5'-Phosphoribosyl)-5-amino-4-imidazolecarboxamide <=> 1-(5'-Phosphoribosyl)-5-formamido-4-imidazolecarboxamide. 10-Formyltetrahydrofolate + 1-(5'-Phosphoribosyl)-5-amino-4-imidazolecarboxamide <=> Tetrahydrofolate + 1-(5'-Phosphoribosyl)-5-formamido-4-imidazolecarboxamide (R04560, EC 2.1.2.3). Catalysed by phosphoribosylaminoimidazolecarboxamide formyltransferase / IMP cyclohydrolase: purH.
* (2S,3S)-3-Hydroxy-2-methylbutanoyl-CoA <=> 2-Methylacetoacetyl-CoA. (2S,3S)-3-Hydroxy-2-methylbutanoyl-CoA + NAD+ <=> 2-Methylacetoacetyl-CoA + NADH + H+ (R04203, EC 1.1.1.35). Catalysed by 3-hydroxyacyl-CoA dehydrogenase / enoyl-CoA hydratase / 3-hydroxybutyryl-CoA epimerase: Q6344_08570; 3-hydroxyacyl-CoA dehydrogenase / enoyl-CoA hydratase / 3-hydroxybutyryl-CoA epimerase / enoyl-CoA isomerase: fadB.
* (2S,3S)-3-Hydroxy-2-methylbutanoyl-CoA <=> 2-Methylbut-2-enoyl-CoA. (2S,3S)-3-Hydroxy-2-methylbutanoyl-CoA <=> 2-Methylbut-2-enoyl-CoA + H2O (R04204, EC 4.2.1.17). Catalysed by 3-hydroxyacyl-CoA dehydrogenase / enoyl-CoA hydratase / 3-hydroxybutyryl-CoA epimerase: Q6344_08570; 3-hydroxyacyl-CoA dehydrogenase / enoyl-CoA hydratase / 3-hydroxybutyryl-CoA epimerase / enoyl-CoA isomerase: fadB.
* 2-Octaprenyl-6-methoxy-1,4-benzoquinone <=> 2-Octaprenyl-3-methyl-6-methoxy-1,4-benzoquinone. 2-Octaprenyl-6-methoxy-1,4-benzoquinone + S-Adenosyl-L-methionine <=> 2-Octaprenyl-3-methyl-6-methoxy-1,4-benzoquinone + S-Adenosyl-L-homocysteine (R04990). Catalysed by demethylmenaquinone methyltransferase / 2-methoxy-6-polyprenyl-1,4-benzoquinol methylase: ubiE.
* 2-Octaprenyl-3-methyl-5-hydroxy-6-methoxy-1,4-benzoquinone <=> Ubiquinone-8. 2-Octaprenyl-3-methyl-5-hydroxy-6-methoxy-1,4-benzoquinone + S-Adenosyl-L-methionine <=> Ubiquinone-8 + S-Adenosyl-L-homocysteine (R05614, EC 2.1.1.64). Catalysed by 2-polyprenyl-6-hydroxyphenyl methylase / 3-demethylubiquinone-9 3-methyltransferase: ubiG.
* Ethanol <=> Acetaldehyde. Ethanol + Ubiquinone <=> Acetaldehyde + Ubiquinol (R09479, EC 1.1.5.5). Catalysed by alcohol dehydrogenase (quinone), cytochrome c subunit: Q6344_04895.
* meso-2,3-Butanediol <=> (R)-Acetoin. meso-2,3-Butanediol + NAD+ <=> (R)-Acetoin + NADH + H+ (R10505, EC 1.1.1.-). Catalysed by meso-butanediol dehydrogenase / (S,S)-butanediol dehydrogenase / diacetyl reductase: Q6344_14030.
* UDP-glucose <=> D-Glucose 1-phosphate. UTP + D-Glucose 1-phosphate <=> Diphosphate + UDP-glucose (R00289, EC 2.7.7.9). Catalysed by UTP--glucose-1-phosphate uridylyltransferase: Q6344_00720.
* UDP-glucose <=> alpha,alpha'-Trehalose 6-phosphate. UDP-glucose + alpha-D-Glucose 6-phosphate <=> UDP + alpha,alpha'-Trehalose 6-phosphate (R02737, EC 2.4.1.15). Catalysed by trehalose 6-phosphate synthase: Q6344_10325.
* alpha,alpha'-Trehalose 6-phosphate <=> alpha,alpha-Trehalose. alpha,alpha'-Trehalose 6-phosphate + H2O <=> alpha,alpha-Trehalose + Orthophosphate (R02778, EC 3.1.3.12). Catalysed by trehalose 6-phosphate phosphatase: otsB (Q6344_10330).
* Enzyme N6-(dihydrolipoyl)lysine + NAD+ <=> Enzyme N6-(lipoyl)lysine + NADH + H+ (R07618, EC 1.8.1.4). Catalysed by dihydrolipoyl dehydrogenase: lpdA, Q6344_09515.

## Other genes on the map
* aguB (Q6344_08870): N-carbamoylputrescine amidase [K12251; EC 3.5.1.53]

## Modules complete in this genome
* Valine/isoleucine biosynthesis, pyruvate => valine / 2-oxobutanoate => isoleucine (M00019)
* Shikimate pathway, phosphoenolpyruvate + erythrose-4P => chorismate (M00022)
* Tryptophan biosynthesis, chorismate => tryptophan (M00023)
* Phenylalanine biosynthesis, chorismate => phenylpyruvate => phenylalanine (M00024)
* Tyrosine biosynthesis, chorismate => arogenate => tyrosine (M00040)
* Glyoxylate cycle (M00012)
* Threonine biosynthesis, aspartate => homoserine => threonine (M00018)
* Heme biosynthesis, plants and bacteria, glutamate => heme (M00121)
* Leucine biosynthesis, 2-oxoisovalerate => 2-oxoisocaproate (M00432)
* Siroheme biosynthesis, glutamyl-tRNA => siroheme (M00846)

## Related pathways
* Glycolysis / Gluconeogenesis; Citrate cycle (TCA cycle); Pentose phosphate pathway; Ascorbate and aldarate metabolism; Ubiquinone and other terpenoid-quinone biosynthesis; Arginine biosynthesis; Purine metabolism; Alanine, aspartate and glutamate metabolism; Glycine, serine and threonine metabolism; Monobactam biosynthesis; Cysteine and methionine metabolism; Valine, leucine and isoleucine degradation; Valine, leucine and isoleucine biosynthesis; Lysine biosynthesis; Carbapenem biosynthesis; Histidine metabolism; Tryptophan metabolism; Phenylalanine, tyrosine and tryptophan biosynthesis; Novobiocin biosynthesis; Cyanoamino acid metabolism; Starch and sucrose metabolism; Streptomycin biosynthesis; Glycerophospholipid metabolism; alpha-Linolenic acid metabolism; Glyoxylate and dicarboxylate metabolism; Butanoate metabolism; Riboflavin metabolism; Pantothenate and CoA biosynthesis; Porphyrin metabolism; Terpenoid backbone biosynthesis; Biosynthesis of various plant secondary metabolites
